AGORA2 Salmonella enterica subsp enterica serovar Agona str 41 E 09: Transport, periplasmatic (part 1 of 2)
Organism: Salmonella enterica subsp enterica serovar Agona str 41 E 09
434 reactions.

1. (S)-propane-1,2-diol diffusion extracellular to periplasm
   (S)-propane-1,2-diol [extracellular space] <-> (S)-propane-1,2-diol [periplasm]

2. S-Propane-1,2-diol facilitated transport, periplasmatic
   (S)-propane-1,2-diol [periplasm] <-> (S)-propane-1,2-diol [cytosol]

3. 1,5-Diaminopentane diffusion extracellular to periplasm
   1,5-Diaminopentane [extracellular space] <-> 1,5-Diaminopentane [periplasm]

4. Lysine/Cadaverine antiporter, periplasmatic
   1,5-Diaminopentane [cytosol] + H+ [periplasm] + L-lysine [periplasm] <-> 1,5-Diaminopentane [periplasm] + H+ [cytosol] + L-lysine [cytosol]

5. L-lysine reversible transport via proton symport, periplasmatic
   H+ [periplasm] + L-lysine [periplasm] <-> H+ [cytosol] + L-lysine [cytosol]

6. L-lysine transport out via proton antiport (cytoplasm to extracellular), periplasmatic
   H+ [periplasm] + L-lysine [cytosol] -> H+ [cytosol] + L-lysine [periplasm]

7. L-lysine diffusion extracellular to periplasm
   L-lysine [extracellular space] <-> L-lysine [periplasm]

8. 1,5-Diaminopentane (cadaverine) export, periplasmatic
   1,5-Diaminopentane [cytosol] -> 1,5-Diaminopentane [periplasm]

9. 2-Dehydro-3-deoxy-D-gluconate diffusion extracellular to periplasm
   2-Dehydro-3-deoxy-D-gluconate [extracellular space] <-> 2-Dehydro-3-deoxy-D-gluconate [periplasm]

10. 2-dehydro-3-deoxy-D-gluconate transport via proton symport, reversible, periplasmatic
   2-Dehydro-3-deoxy-D-gluconate [periplasm] + H+ [periplasm] <-> 2-Dehydro-3-deoxy-D-gluconate [cytosol] + H+ [cytosol]

11. 2-Demethylmenaquinone 8 diffusion extracellular to periplasm
   2-Demethylmenaquinone 8 [extracellular space] <-> 2-Demethylmenaquinone 8 [periplasm]

12. 2-Demethylmenaquinone 8 uptake via ABC transporter, periplasmatic
   2-Demethylmenaquinone 8 [periplasm] + ATP [cytosol] + H2O [cytosol] -> 2-Demethylmenaquinone 8 [cytosol] + ADP [cytosol] + H+ [cytosol] + phosphate [cytosol]

13. (3,4-dihydroxyphenyl)acetate diffusion extracellular to periplasm
   (3,4-dihydroxyphenyl)acetate [extracellular space] <-> (3,4-dihydroxyphenyl)acetate [periplasm]

14. (3,4-dihydroxyphenyl)acetate transport in via proton symport reversible, periplasmatic
   (3,4-dihydroxyphenyl)acetate [periplasm] + H+ [periplasm] <-> (3,4-dihydroxyphenyl)acetate [cytosol] + H+ [cytosol]

15. L-dopa diffusion extracellular to periplasm
   L-dopa [extracellular space] <-> L-dopa [periplasm]

16. L-Dopa/Dopamine antiport, periplasmatic
   L-dopa [periplasm] + Dopamine [cytosol] <-> L-dopa [cytosol] + Dopamine [periplasm]

17. Dopamine diffusion extracellular to periplasm
   Dopamine [extracellular space] <-> Dopamine [periplasm]

18. 3-Hydroxyphenylacetate diffusion extracellular to periplasm
   3-Hydroxyphenylacetate [extracellular space] <-> 3-Hydroxyphenylacetate [periplasm]

19. 3-Hydroxyphenylacetate transport in via proton symport reversible, periplasmatic
   3-Hydroxyphenylacetate [periplasm] + H+ [periplasm] <-> 3-Hydroxyphenylacetate [cytosol] + H+ [cytosol]

20. 4-Aminobutanoate diffusion extracellular to periplasm
   4-Aminobutanoate [extracellular space] <-> 4-Aminobutanoate [periplasm]

21. Transport of 4-Aminobutyrate  via Proton Symport, Reversible, periplasmatic
   4-Aminobutanoate [periplasm] + H+ [periplasm] <-> 4-Aminobutanoate [cytosol] + H+ [cytosol]

22. 5-aminosalicylic acid (Mesalamine) diffusion extracellular to periplasm
   5-Aminosalicylic Acid (Mesalamine) [extracellular space] <-> 5-Aminosalicylic Acid (Mesalamine) [periplasm]

23. 5-aminosalicylic acid permease, periplasmatic
   5-Aminosalicylic Acid (Mesalamine) [periplasm] <-> 5-Aminosalicylic Acid (Mesalamine) [cytosol]

24. 5-Fluorouracil diffusion extracellular to periplasm
   5-Fluorouracil [extracellular space] <-> 5-Fluorouracil [periplasm]

25. 5-Fluorouracil transport via Faciliated Diffusion, periplasmatic
   5-Fluorouracil [periplasm] <-> 5-Fluorouracil [cytosol]

26. 7-Aminoclonazepam diffusion extracellular to periplasm
   7-Aminoclonazepam [extracellular space] <-> 7-Aminoclonazepam [periplasm]

27. N-Acetyl-5-Aminosalicylic Acid permease, periplasmatic
   N-Acetyl-5-Aminosalicylic Acid [cytosol] <-> N-Acetyl-5-Aminosalicylic Acid [periplasm]

28. N-Acetyl-5-Aminosalicylic Acid diffusion extracellular to periplasm
   N-Acetyl-5-Aminosalicylic Acid [extracellular space] <-> N-Acetyl-5-Aminosalicylic Acid [periplasm]

29. acetaldehyde diffusion extracellular to periplasm
   Acetaldehyde [extracellular space] <-> Acetaldehyde [periplasm]

30. Acetaldehyde Reversible Transport, periplasmatic
   Acetaldehyde [periplasm] <-> Acetaldehyde [cytosol]

31. N-acetyl-D-glucosamine diffusion extracellular to periplasm
   N-acetyl-D-glucosamine [extracellular space] <-> N-acetyl-D-glucosamine [periplasm]

32. N-acetylglucosamine transport via proton symport irreversible, periplasmatic
   N-acetyl-D-glucosamine [periplasm] + H+ [periplasm] -> N-acetyl-D-glucosamine [cytosol] + H+ [cytosol]

33. N-Acetyl-D-glucosamine transport via PEP:Pyr PTS, periplasmatic
   N-acetyl-D-glucosamine [periplasm] + Phosphoenolpyruvate [cytosol] -> N-acetyl-D-glucosamine 6-phosphate(2-) [cytosol] + Pyruvate [cytosol]

34. Transport of Pyruvate Reversible via Proton Symport, periplasmatic
   H+ [periplasm] + Pyruvate [periplasm] <-> H+ [cytosol] + Pyruvate [cytosol]

35. N-Acetylisoniazid permease, periplasmatic
   N-Acetylisoniazid [cytosol] <-> N-Acetylisoniazid [periplasm]

36. N-Acetylisoniazid diffusion extracellular to periplasm
   N-Acetylisoniazid [extracellular space] <-> N-Acetylisoniazid [periplasm]

37. N-acetylneuraminate diffusion extracellular to periplasm
   N-acetylneuraminate [extracellular space] <-> N-acetylneuraminate [periplasm]

38. N-acetylneuraminic acid uptake via ABC transporter, periplasmatic
   N-acetylneuraminate [periplasm] + ATP [cytosol] + H2O [cytosol] -> N-acetylneuraminate [cytosol] + ADP [cytosol] + H+ [cytosol] + phosphate [cytosol]

39. acetate diffusion extracellular to periplasm
   Acetate [extracellular space] <-> Acetate [periplasm]

40. acetate transporter, periplasmatic
   Acetate [periplasm] <-> Acetate [cytosol]

41. Adenine diffusion extracellular to periplasm
   Adenine [extracellular space] <-> Adenine [periplasm]

42. Adenosine diffusion extracellular to periplasm
   Adenosine [extracellular space] <-> Adenosine [periplasm]

43. Adenosine Transport Cnt3, periplasmatic
   Adenosine [periplasm] + H+ [periplasm] <-> Adenosine [cytosol] + H+ [cytosol]

44. Adenosylcobalamin diffusion extracellular to periplasm
   Adenosylcobalamin [extracellular space] <-> Adenosylcobalamin [periplasm]

45. 2-Oxoglutarate diffusion extracellular to periplasm
   2-Oxoglutarate [extracellular space] <-> 2-Oxoglutarate [periplasm]

46. 2-oxoglutarate reversible transport via symport, periplasmatic
   2-Oxoglutarate [periplasm] + H+ [periplasm] <-> 2-Oxoglutarate [cytosol] + H+ [cytosol]

47. L-alanyl-L-aspartate diffusion extracellular to periplasm
   L-alanyl-L-aspartate [extracellular space] <-> L-alanyl-L-aspartate [periplasm]

48. L-alanyl-L-aspartate transport via ABC system, periplasmatic
   L-alanyl-L-aspartate [periplasm] + ATP [cytosol] + H2O [cytosol] -> ADP [cytosol] + L-alanyl-L-aspartate [cytosol] + H+ [cytosol] + phosphate [cytosol]

49. L-alanyl-L-glutamine diffusion extracellular to periplasm
   L-alanyl-L-glutamine [extracellular space] <-> L-alanyl-L-glutamine [periplasm]

50. L-alanyl-L-glutamine transport via ABC system, periplasmatic
   L-alanyl-L-glutamine [periplasm] + ATP [cytosol] + H2O [cytosol] -> ADP [cytosol] + L-alanyl-L-glutamine [cytosol] + H+ [cytosol] + phosphate [cytosol]

51. L-alanyl-L-glutamate diffusion extracellular to periplasm
   L-alanyl-L-glutamate [extracellular space] <-> L-alanyl-L-glutamate [periplasm]

52. L-alanyl-L-glutamate transport via ABC system, periplasmatic
   L-alanyl-L-glutamate [periplasm] + ATP [cytosol] + H2O [cytosol] -> ADP [cytosol] + L-alanyl-L-glutamate [cytosol] + H+ [cytosol] + phosphate [cytosol]

53. L-alanylglycine diffusion extracellular to periplasm
   L-alanylglycine [extracellular space] <-> L-alanylglycine [periplasm]

54. L-alanylglycine transport via ABC system, periplasmatic
   L-alanylglycine [periplasm] + ATP [cytosol] + H2O [cytosol] -> ADP [cytosol] + L-alanylglycine [cytosol] + H+ [cytosol] + phosphate [cytosol]

55. L-alanyl-L-histidine diffusion extracellular to periplasm
   L-alanyl-L-histidine [extracellular space] <-> L-alanyl-L-histidine [periplasm]

56. L-alanyl-L-histidine transport via ABC system, periplasmatic
   L-alanyl-L-histidine [periplasm] + ATP [cytosol] + H2O [cytosol] -> ADP [cytosol] + L-alanyl-L-histidine [cytosol] + H+ [cytosol] + phosphate [cytosol]

57. L-alanyl-L-leucine diffusion extracellular to periplasm
   L-alanyl-L-leucine [extracellular space] <-> L-alanyl-L-leucine [periplasm]

58. L-alanyl-L-leucine transport via ABC system, periplasmatic
   L-alanyl-L-leucine [periplasm] + ATP [cytosol] + H2O [cytosol] -> ADP [cytosol] + L-alanyl-L-leucine [cytosol] + H+ [cytosol] + phosphate [cytosol]

59. L-alanyl-L-threonine diffusion extracellular to periplasm
   L-alanyl-L-threonine [extracellular space] <-> L-alanyl-L-threonine [periplasm]

60. L-alanyl-L-threonine transport via ABC system, periplasmatic
   L-alanyl-L-threonine [periplasm] + ATP [cytosol] + H2O [cytosol] -> ADP [cytosol] + L-alanyl-L-threonine [cytosol] + H+ [cytosol] + phosphate [cytosol]

61. D-alanine diffusion extracellular to periplasm
   D-alanine [extracellular space] <-> D-alanine [periplasm]

62. D-Alanine Transport via Proton Symport, periplasmatic
   D-alanine [periplasm] + H+ [periplasm] <-> D-alanine [cytosol] + H+ [cytosol]

63. L-alanine diffusion extracellular to periplasm
   L-alanine [extracellular space] <-> L-alanine [periplasm]

64. Transport of Alanine via Pat4, periplasmatic
   L-alanine [periplasm] <-> L-alanine [cytosol]

65. L-alanine transport in via proton symport, periplasmatic
   L-alanine [periplasm] + H+ [periplasm] -> L-alanine [cytosol] + H+ [cytosol]

66. Allantoin diffusion extracellular to periplasm
   Allantoin [extracellular space] <-> Allantoin [periplasm]

67. Allatoin transport in via proton symport, periplasmatic
   Allantoin [periplasm] + H+ [periplasm] <-> Allantoin [cytosol] + H+ [cytosol]

68. 7-Amino Nitrozepam diffusion extracellular to periplasm
   7-Amino Nitrozepam [extracellular space] <-> 7-Amino Nitrozepam [periplasm]

69. Arabinotriose diffusion extracellular to periplasm
   Arabinotriose [extracellular space] <-> Arabinotriose [periplasm]

70. L-arabinose diffusion extracellular to periplasm
   L-arabinose [extracellular space] <-> L-arabinose [periplasm]

71. L-arabinose transport via ABC system, periplasmatic, EC 3.6.3.17
   L-arabinose [periplasm] + ATP [cytosol] + H2O [cytosol] -> ADP [cytosol] + L-arabinose [cytosol] + H+ [cytosol] + phosphate [cytosol]

72. Arbutin diffusion extracellular to periplasm
   Arbutin [extracellular space] <-> Arbutin [periplasm]

73. arbutin transport via PEP:Pyr PTS, periplasmatic
   Arbutin [periplasm] + Phosphoenolpyruvate [cytosol] -> Arbutin 6-phosphate [cytosol] + Pyruvate [cytosol]

74. L-arginine diffusion extracellular to periplasm
   L-arginine [extracellular space] <-> L-arginine [periplasm]

75. Y+Lat2 Utilized Transport, periplasmatic
   L-arginine [periplasm] + Ornithine [cytosol] <-> L-arginine [cytosol] + Ornithine [periplasm]

76. ornithine transport via ABC system, periplasmatic, EC 3.6.3.21
   ATP [cytosol] + H2O [cytosol] + Ornithine [periplasm] -> ADP [cytosol] + H+ [cytosol] + Ornithine [cytosol] + phosphate [cytosol]

77. orntithine reversible transport in via proton symport, periplasmatic
   H+ [periplasm] + Ornithine [periplasm] <-> H+ [cytosol] + Ornithine [cytosol]

78. putrescine/ornithine antiporter, periplasmatic
   Ornithine [cytosol] + Putrescine [periplasm] <-> Ornithine [periplasm] + Putrescine [cytosol]

79. Ornithine diffusion extracellular to periplasm
   Ornithine [extracellular space] <-> Ornithine [periplasm]

80. L-aspartate diffusion extracellular to periplasm
   L-aspartate [extracellular space] <-> L-aspartate [periplasm]

81. L-aspartate transport via ABC system, periplasmatic, EC 3.6.3.21
   L-aspartate [periplasm] + ATP [cytosol] + H2O [cytosol] -> ADP [cytosol] + L-aspartate [cytosol] + H+ [cytosol] + phosphate [cytosol]

82. Aspartate transport via proton symport (2 H) irreversible, periplasmatic
   L-aspartate [periplasm] + 2 H+ [periplasm] -> L-aspartate [cytosol] + 2 H+ [cytosol]

83. L-asparate transport via proton symport (3 H), periplasmatic
   L-aspartate [periplasm] + 3 H+ [periplasm] -> L-aspartate [cytosol] + 3 H+ [cytosol]

84. Benzamide transport via proton symport, periplasm
   Benzamide [periplasm] + H+ [periplasm] <-> Benzamide [cytosol] + H+ [cytosol]

85. beta-glucuronidase reaction product export Benzoate, periplasmatic
   benzoate [cytosol] -> benzoate [periplasm]

86. benzoate diffusion extracellular to periplasm
   benzoate [extracellular space] <-> benzoate [periplasm]

87. chenodeoxycholate diffusion extracellular to periplasm
   chenodeoxycholate [extracellular space] <-> chenodeoxycholate [periplasm]

88. calcium(2+) diffusion extracellular to periplasm, EC 3.6.3.8
   calcium(2+) [extracellular space] <-> calcium(2+) [periplasm]

89. Calcium transport via proton antiport, irreversible, periplasmatic
   calcium(2+) [periplasm] + H+ [cytosol] -> calcium(2+) [cytosol] + H+ [periplasm]

90. Cob(I)alamin diffusion extracellular to periplasm
   Cob(I)alamin [extracellular space] <-> Cob(I)alamin [periplasm]

91. Cob(1)alamin transport via ABC system, periplasmatic, EC 3.6.3.33
   ATP [cytosol] + Cob(I)alamin [periplasm] + H2O [cytosol] -> ADP [cytosol] + Cob(I)alamin [cytosol] + H+ [cytosol] + phosphate [cytosol]

92. Cobalamin secretion, periplasmatic
   Cob(I)alamin [cytosol] -> Cob(I)alamin [periplasm]

93. Cob(II)alamin diffusion extracellular to periplasm
   Cob(II)alamin [extracellular space] <-> Cob(II)alamin [periplasm]

94. Cob(II)alamin transport via ABC system, periplasmatic
   ATP [cytosol] + Cob(II)alamin [periplasm] + H2O [cytosol] -> ADP [cytosol] + Cob(II)alamin [cytosol] + H+ [cytosol] + phosphate [cytosol]

95. Release of B12 by SIMPle Diffusion, periplasmatic
   Adenosylcobalamin [cytosol] -> Adenosylcobalamin [periplasm]

96. cadmium transport out via ABC system, periplasmatic
   ATP [cytosol] + Cadmium [cytosol] + H2O [cytosol] -> ADP [cytosol] + Cadmium [periplasm] + H+ [cytosol] + phosphate [cytosol]

97. Cadmium diffusion extracellular to periplasm
   Cadmium [extracellular space] <-> Cadmium [periplasm]

98. L-cysteinylglycine diffusion extracellular to periplasm
   L-cysteinylglycine [extracellular space] <-> L-cysteinylglycine [periplasm]

99. L-cysteinylglycine transport via ABC system, periplasmatic
   ATP [cytosol] + L-cysteinylglycine [periplasm] + H2O [cytosol] -> ADP [cytosol] + L-cysteinylglycine [cytosol] + H+ [cytosol] + phosphate [cytosol]

100. Chloramphenicol diffusion extracellular to periplasm
   Chloramphenicol [extracellular space] <-> Chloramphenicol [periplasm]

101. Cholate diffusion extracellular to periplasm
   Cholate [extracellular space] <-> Cholate [periplasm]

102. Citrate diffusion extracellular to periplasm
   Citrate [extracellular space] <-> Citrate [periplasm]

103. citrate transport in via proton symport, periplasmatic
   Citrate [periplasm] + H+ [periplasm] -> Citrate [cytosol] + H+ [cytosol]

104. Citrate transport via succinate antiport, periplasmatic
   Citrate [periplasm] + Succinate [cytosol] <-> Citrate [cytosol] + Succinate [periplasm]

105. succinate transport via proton symport (2 H), periplasmatic
   2 H+ [periplasm] + Succinate [periplasm] -> 2 H+ [cytosol] + Succinate [cytosol]

106. Succinate transport via diffusion, periplasmatic
   Succinate [cytosol] <-> Succinate [periplasm]

107. Succintate transport via proton symport (3 H), periplasmatic
   3 H+ [periplasm] + Succinate [periplasm] -> 3 H+ [cytosol] + Succinate [cytosol]

108. Succinate diffusion extracellular to periplasm
   Succinate [extracellular space] <-> Succinate [periplasm]

109. Chloride diffusion extracellular to periplasm
   Chloride [extracellular space] <-> Chloride [periplasm]

110. Major Facilitator(MFS) TCDB:2.A.1.14.6, periplasmatic
   Chloride [periplasm] <-> Chloride [cytosol]

111. carbon dioxide diffusion extracellular to periplasm
   CO2 [extracellular space] <-> CO2 [periplasm]

112. CO2 Transporter via Diffusion, periplasmatic
   CO2 [periplasm] <-> CO2 [cytosol]

113. Co2+ diffusion extracellular to periplasm
   Co2+ [extracellular space] <-> Co2+ [periplasm]

114. cobalt transport in/out via permease (no H+), periplasmatic
   Co2+ [cytosol] <-> Co2+ [periplasm]

115. L-Carnitine diffusion extracellular to periplasm
   L-Carnitine [extracellular space] <-> L-Carnitine [periplasm]

116. Carnitine/butyrobetaine antiporter, periplasmatic
   L-Carnitine [periplasm] + gamma-butyrobetaine [cytosol] <-> L-Carnitine [cytosol] + gamma-butyrobetaine [periplasm]

117. gamma-butyrobetaine diffusion extracellular to periplasm
   gamma-butyrobetaine [extracellular space] <-> gamma-butyrobetaine [periplasm]

118. cytosine diffusion extracellular to periplasm
   cytosine [extracellular space] <-> cytosine [periplasm]

119. cytosine transport in via proton symport, periplasmatic
   cytosine [periplasm] + H+ [periplasm] -> cytosine [cytosol] + H+ [cytosol]

120. crotonobetaine diffusion extracellular to periplasm
   crotonobetaine [extracellular space] <-> crotonobetaine [periplasm]

121. Crotonobetaine transport, periplasmatic
   crotonobetaine [cytosol] -> crotonobetaine [periplasm]

122. Cu2+ diffusion extracellular to periplasm
   Cu2+ [extracellular space] <-> Cu2+ [periplasm]

123. Copper transport via ABC system, periplasmatic
   ATP [cytosol] + Cu2+ [periplasm] + H2O [cytosol] -> ADP [cytosol] + Cu2+ [cytosol] + H+ [cytosol] + phosphate [cytosol]

124. Copper export via ATPase, periplasmatic
   ATP [cytosol] + Cu2+ [cytosol] + H2O [cytosol] -> ADP [cytosol] + Cu2+ [periplasm] + H+ [cytosol] + phosphate [cytosol]

125. L-cysteine diffusion extracellular to periplasm
   L-cysteine [extracellular space] <-> L-cysteine [periplasm]

126. L-cysteine reversible transport via proton symport, periplasmatic
   L-cysteine [periplasm] + H+ [periplasm] <-> L-cysteine [cytosol] + H+ [cytosol]

127. Cytidine diffusion extracellular to periplasm
   Cytidine [extracellular space] <-> Cytidine [periplasm]

128. Cytidine Transport in via Proton Symport, Reversible, periplasmatic
   Cytidine [periplasm] + H+ [periplasm] <-> Cytidine [cytosol] + H+ [cytosol]

129. Clonazepam diffusion extracellular to periplasm
   Clonazepam [extracellular space] <-> Clonazepam [periplasm]

130. 2-deoxyadenosine diffusion extracellular to periplasm
   2-deoxyadenosine [extracellular space] <-> 2-deoxyadenosine [periplasm]

131. deoxyadenosine transport in via proton symport reversible, periplasmatic
   2-deoxyadenosine [periplasm] + H+ [periplasm] <-> 2-deoxyadenosine [cytosol] + H+ [cytosol]

132. deoxycholic acid diffusion extracellular to periplasm
   deoxycholic acid [extracellular space] <-> deoxycholic acid [periplasm]

133. Deoxycytidine diffusion extracellular to periplasm
   Deoxycytidine [extracellular space] <-> Deoxycytidine [periplasm]

134. deoxycytidine transport in via proton symport reversible, periplasmatic
   Deoxycytidine [periplasm] + H+ [periplasm] <-> Deoxycytidine [cytosol] + H+ [cytosol]

135. Gemcitabine diffusion extracellular to periplasm
   Gemcitabine [extracellular space] <-> Gemcitabine [periplasm]

136. Cytidine Deaminase (Gemcitabine), periplasmatic
   Gemcitabine + H2O + H+ -> 2,2-Difluorodeoxyuridine + Ammonium  (periplasm)

137. 2,2-Difluorodeoxyuridine diffusion extracellular to periplasm
   2,2-Difluorodeoxyuridine [extracellular space] <-> 2,2-Difluorodeoxyuridine [periplasm]

138. glycochenodeoxycholate diffusion extracellular to periplasm
   glycochenodeoxycholate [extracellular space] <-> glycochenodeoxycholate [periplasm]

139. Deoxyguanosine diffusion extracellular to periplasm
   Deoxyguanosine [extracellular space] <-> Deoxyguanosine [periplasm]

140. deoxyguanosine transport in via proton symport, periplasmatic
   Deoxyguanosine [periplasm] + H+ [periplasm] -> Deoxyguanosine [cytosol] + H+ [cytosol]

141. Deoxyinosine diffusion extracellular to periplasm
   Deoxyinosine [extracellular space] <-> Deoxyinosine [periplasm]

142. deoxyinosine transport in via proton symport, periplasmatic
   Deoxyinosine [periplasm] + H+ [periplasm] -> Deoxyinosine [cytosol] + H+ [cytosol]

143. Dimethyl sulfoxide diffusion extracellular to periplasm
   Dimethyl sulfoxide [extracellular space] <-> Dimethyl sulfoxide [periplasm]

144. Dimethyl sulfide diffusion extracellular to periplasm
   Dimethyl sulfide [extracellular space] <-> Dimethyl sulfide [periplasm]

145. 2-deoxy-D-ribose diffusion extracellular to periplasm
   2-deoxy-D-ribose [extracellular space] <-> 2-deoxy-D-ribose [periplasm]

146. Deoxyribose transport via ABC system, periplasmatic
   ATP [cytosol] + 2-deoxy-D-ribose [periplasm] + H2O [cytosol] -> ADP [cytosol] + 2-deoxy-D-ribose [cytosol] + H+ [cytosol] + phosphate [cytosol]

147. Deoxyuridine diffusion extracellular to periplasm
   Deoxyuridine [extracellular space] <-> Deoxyuridine [periplasm]

148. deoxyuridine transport in via proton symport, periplasmatic
   Deoxyuridine [periplasm] + H+ [periplasm] -> Deoxyuridine [cytosol] + H+ [cytosol]

149. etha[c] diffusion extracellular to periplasm
   Ethanolamine [extracellular space] <-> Ethanolamine [periplasm]

150. Ethanolamine transport in via proton symport, periplasmatic
   Ethanolamine [periplasm] + H+ [periplasm] -> Ethanolamine [cytosol] + H+ [cytosol]

151. ethanol diffusion extracellular to periplasm
   Ethanol [extracellular space] <-> Ethanol [periplasm]

152. ethanol reversible transport via proton symport, periplasmatic
   Ethanol [periplasm] + H+ [periplasm] <-> Ethanol [cytosol] + H+ [cytosol]

153. 5-Fluorocytosine diffusion extracellular to periplasm
   5-Fluorocytosine [extracellular space] <-> 5-Fluorocytosine [periplasm]

154. 5-fluorocytosine transport via Faciliated Diffusion, periplasmatic
   5-Fluorocytosine [periplasm] <-> 5-Fluorocytosine [cytosol]

155. Fe2+ diffusion extracellular to periplasm
   Fe2+ [extracellular space] <-> Fe2+ [periplasm]

156. iron (II) transport via ABC system, periplasmatic
   ATP [cytosol] + Fe2+ [periplasm] + H2O [cytosol] -> ADP [cytosol] + Fe2+ [cytosol] + H+ [cytosol] + phosphate [cytosol]

157. Fe3+ diffusion extracellular to periplasm
   Fe3+ [extracellular space] <-> Fe3+ [periplasm]

158. iron (III) transport via ABC system, periplasmatic, EC 3.6.3.30
   ATP [cytosol] + Fe3+ [periplasm] + H2O [cytosol] -> ADP [cytosol] + Fe3+ [cytosol] + H+ [cytosol] + phosphate [cytosol]

159. Ferrichrome diffusion extracellular to periplasm
   Ferrichrome [extracellular space] <-> Ferrichrome [periplasm]

160. Ferrichrome transport via ABC module, periplasmatic, EC 3.6.3.34
   ATP [cytosol] + Ferrichrome [periplasm] + H2O [cytosol] -> ADP [cytosol] + Ferrichrome [cytosol] + H+ [cytosol] + phosphate [cytosol]

161. Formate diffusion extracellular to periplasm
   Formate [extracellular space] <-> Formate [periplasm]

162. formate transport in via proton symport, periplasmatic
   Formate [periplasm] + H+ [periplasm] <-> Formate [cytosol] + H+ [cytosol]

163. D-Fructose diffusion extracellular to periplasm
   D-Fructose [extracellular space] <-> D-Fructose [periplasm]

164. D-fructose transport via PEP:Pyr PTS, periplasmatic
   D-Fructose [periplasm] + Phosphoenolpyruvate [cytosol] -> D-Fructose 1-phosphate [cytosol] + Pyruvate [cytosol]

165. L-Fucose 1-phosphate diffusion extracellular to periplasm
   L-Fucose 1-phosphate [extracellular space] <-> L-Fucose 1-phosphate [periplasm]

166. Fucose 1-phosphate transport via phosphate antiport, periplasmatic
   L-Fucose 1-phosphate [periplasm] + 2 phosphate [cytosol] <-> L-Fucose 1-phosphate [cytosol] + 2 phosphate [periplasm]

167. L-fucose diffusion extracellular to periplasm
   L-fucose [extracellular space] <-> L-fucose [periplasm]

168. L-fucose transport via proton symport (2 per proton), periplasmatic
   2 L-fucose [periplasm] + H+ [periplasm] <-> 2 L-fucose [cytosol] + H+ [cytosol]

169. Fumarate diffusion extracellular to periplasm
   Fumarate [extracellular space] <-> Fumarate [periplasm]

170. Fumarate transport via proton symport (2 H), periplasmatic
   Fumarate [periplasm] + 2 H+ [periplasm] -> Fumarate [cytosol] + 2 H+ [cytosol]

171. fumarate reversible transport via symport, periplasmatic
   Fumarate [periplasm] + H+ [periplasm] <-> Fumarate [cytosol] + H+ [cytosol]

172. D-Glucose 6-phosphate diffusion extracellular to periplasm
   D-Glucose 6-phosphate [extracellular space] <-> D-Glucose 6-phosphate [periplasm]

173. Glucose-6-phosphate transport via phosphate antiport, periplasmatic
   D-Glucose 6-phosphate [periplasm] + 2 phosphate [cytosol] -> D-Glucose 6-phosphate [cytosol] + 2 phosphate [periplasm]

174. D-Galactarate diffusion extracellular to periplasm
   D-Galactarate [extracellular space] <-> D-Galactarate [periplasm]

175. galactarate transport in via proton symport, periplasmatic
   D-Galactarate [periplasm] + H+ [periplasm] <-> D-Galactarate [cytosol] + H+ [cytosol]

176. galactitol diffusion extracellular to periplasm
   galactitol [extracellular space] <-> galactitol [periplasm]

177. Galactitol transport via PEP:Pyr PTS, periplasmatic
   galactitol [periplasm] + Phosphoenolpyruvate [cytosol] -> Galactitol 1-phosphate [cytosol] + Pyruvate [cytosol]

178. galacturonate transport in via proton symport, periplasmatic
   D-Galacturonate [cytosol] + H+ [cytosol] <-> D-Galacturonate [periplasm] + H+ [periplasm]

179. D-Galacturonate diffusion extracellular to periplasm
   D-Galacturonate [extracellular space] <-> D-Galacturonate [periplasm]

180. D-Galactose diffusion extracellular to periplasm
   D-Galactose [extracellular space] <-> D-Galactose [periplasm]

181. D-galactose transport via ABC system, periplasmatic, EC 3.6.3.17
   ATP [cytosol] + D-Galactose [periplasm] + H2O [cytosol] -> ADP [cytosol] + D-Galactose [cytosol] + H+ [cytosol] + phosphate [cytosol]

182. D-Galactose Transport via Proton Symport, periplasmatic
   D-Galactose [periplasm] + 2 H+ [periplasm] <-> D-Galactose [cytosol] + 2 H+ [cytosol]

183. D-Glucosamine diffusion extracellular to periplasm
   D-Glucosamine [extracellular space] <-> D-Glucosamine [periplasm]

184. D-glucosamine transport via PEP:Pyr PTS, periplasmatic
   D-Glucosamine [periplasm] + Phosphoenolpyruvate [cytosol] -> D-Glucosamine 6-phosphate [cytosol] + Pyruvate [cytosol]

185. glucosamine transport (proton symport), periplasmatic
   D-Glucosamine [periplasm] + H+ [periplasm] <-> D-Glucosamine [cytosol] + H+ [cytosol]

186. gamma-butyrobetaine transport, periplasmatic
   gamma-butyrobetaine [cytosol] -> gamma-butyrobetaine [periplasm]

187. glycolaldehyde diffusion extracellular to periplasm
   glycolaldehyde [extracellular space] <-> glycolaldehyde [periplasm]

188. Glycoaldehydye reversible transport, periplasmatic
   glycolaldehyde [periplasm] <-> glycolaldehyde [cytosol]

189. Glycocholate diffusion extracellular to periplasm
   glycocholate [extracellular space] <-> glycocholate [periplasm]

190. D-gluconate diffusion extracellular to periplasm
   D-gluconate [extracellular space] <-> D-gluconate [periplasm]

191. D-gluconate transport via proton symport, reversible, periplasmatic
   D-gluconate [periplasm] + H+ [periplasm] <-> D-gluconate [cytosol] + H+ [cytosol]

192. D-glucarate(2-) diffusion extracellular to periplasm
   D-glucarate(2-) [extracellular space] <-> D-glucarate(2-) [periplasm]

193. glucarate transport in via proton symport, periplasmatic
   D-glucarate(2-) [periplasm] + H+ [periplasm] <-> D-glucarate(2-) [cytosol] + H+ [cytosol]

194. D-glucuronate diffusion extracellular to periplasm
   D-glucuronate [extracellular space] <-> D-glucuronate [periplasm]

195. glucuronate transport in via proton symport, periplasmatic
   D-glucuronate [periplasm] + H+ [periplasm] <-> D-glucuronate [cytosol] + H+ [cytosol]

196. D-glucose diffusion extracellular to periplasm
   D-glucose [extracellular space] <-> D-glucose [periplasm]

197. D-glucose transport via ABC system, periplasmatic, EC 3.6.3.17
   ATP [cytosol] + D-glucose [periplasm] + H2O [cytosol] -> ADP [cytosol] + D-glucose [cytosol] + H+ [cytosol] + phosphate [cytosol]

198. D-glucose transport via PEP:Pyr PTS, periplasmatic
   D-glucose [periplasm] + Phosphoenolpyruvate [cytosol] -> D-Glucose 6-phosphate [cytosol] + Pyruvate [cytosol]

199. D-glucose transport in via proton symport, periplasmatic
   D-glucose [periplasm] + H+ [periplasm] -> D-glucose [cytosol] + H+ [cytosol]

200. L-glutamine diffusion extracellular to periplasm
   L-glutamine [extracellular space] <-> L-glutamine [periplasm]

201. L-glutamine transport via ABC system, periplasmatic, EC 3.6.3.21
   ATP [cytosol] + L-glutamine [periplasm] + H2O [cytosol] -> ADP [cytosol] + L-glutamine [cytosol] + H+ [cytosol] + phosphate [cytosol]

202. L-glutamate diffusion extracellular to periplasm
   L-glutamate [extracellular space] <-> L-glutamate [periplasm]

203. L-glutamate transport via ABC system, periplasmatic, EC 3.6.3.21
   ATP [cytosol] + L-glutamate [periplasm] + H2O [cytosol] -> ADP [cytosol] + L-glutamate [cytosol] + H+ [cytosol] + phosphate [cytosol]

204. L-glutamate transport via proton symport, reversible, periplasmatic
   L-glutamate [periplasm] + H+ [periplasm] <-> L-glutamate [cytosol] + H+ [cytosol]

205. Major Facilitator (Mfs) Tcdb:2.A.18.6.3, periplasmatic
   L-glutamate [periplasm] + Sodium [periplasm] -> L-glutamate [cytosol] + Sodium [cytosol]

206. Glycyl-L-asparagine diffusion extracellular to periplasm
   Glycyl-L-asparagine [extracellular space] <-> Glycyl-L-asparagine [periplasm]

207. Glycyl-L-asparagine transport via ABC system, periplasmatic
   ATP [cytosol] + Glycyl-L-asparagine [periplasm] + H2O [cytosol] -> ADP [cytosol] + Glycyl-L-asparagine [cytosol] + H+ [cytosol] + phosphate [cytosol]

208. Glycyl-L-aspartate diffusion extracellular to periplasm
   Glycyl-L-aspartate [extracellular space] <-> Glycyl-L-aspartate [periplasm]

209. Glycyl-L-aspartate transport via ABC system, periplasmatic
   ATP [cytosol] + Glycyl-L-aspartate [periplasm] + H2O [cytosol] -> ADP [cytosol] + Glycyl-L-aspartate [cytosol] + H+ [cytosol] + phosphate [cytosol]

210. glycine betaine diffusion extracellular to periplasm
   glycine betaine [extracellular space] <-> glycine betaine [periplasm]

211. Glycine betaine transport via ABC system, periplasmatic
   ATP [cytosol] + glycine betaine [periplasm] + H2O [cytosol] -> ADP [cytosol] + glycine betaine [cytosol] + H+ [cytosol] + phosphate [cytosol]

212. Glycerol 3-phosphate diffusion extracellular to periplasm
   Glycerol 3-phosphate [extracellular space] <-> Glycerol 3-phosphate [periplasm]

213. sn-Glycerol 3-phosphate transport via ABC system, periplasmatic, EC 3.6.3.20
   ATP [cytosol] + Glycerol 3-phosphate [periplasm] + H2O [cytosol] -> ADP [cytosol] + Glycerol 3-phosphate [cytosol] + H+ [cytosol] + phosphate [cytosol]

214. glycerol-3-phosphate transport in via proton symport irreversible, periplasmatic
   Glycerol 3-phosphate [periplasm] + H+ [periplasm] -> Glycerol 3-phosphate [cytosol] + H+ [cytosol]